One subsystem of L_lactis_NZ9000 (DriesClose/Validation-PaRMMoSaHN), a genome-scale metabolic model of an organism or community that the file does not name: 8 reactions and 7 genes.

1. ATP:L-aspartate 4-phosphotransferase, EC 2.7.2.4
   ATP + L-Aspartate <=> ADP + 4-Phospho-L-aspartate  (cytosol)
   Genes: KDHFCO_09420

2. L-Aspartate-4-semialdehyde:NADP+ oxidoreductase (phosphorylating), EC 1.2.1.11
   Phosphate + NADP + L-Aspartate4-semialdehyde <=> H+ + NADPH + 4-Phospho-L-aspartate  (cytosol)
   Genes: KDHFCO_04565

3. L-Aspartate-4-semialdehyde hydro-lyase (adding pyruvate and cyclizing), EC 4.3.3.7, 4.2.1.52
   Pyruvate + L-Aspartate4-semialdehyde => H2O + H+ + (2S,4S)-4-Hydroxy-2,3,4,5-tetrahydrodipicolinate  (cytosol)
   Genes: KDHFCO_04580

4. 2,3,4,5-Tetrahydrodipicolinate:NAD+ oxidoreductase, EC 1.17.1.8, 1.3.1.26
   H+ + NADH + (2S,4S)-4-Hydroxy-2,3,4,5-tetrahydrodipicolinate => H2O + NAD + tetrahydrodipicolinate  (cytosol)
   Genes: KDHFCO_04920

5. 2,3,4,5-Tetrahydrodipicolinate:NADP+ oxidoreductase, EC 1.17.1.8, 1.3.1.26
   H+ + NADPH + (2S,4S)-4-Hydroxy-2,3,4,5-tetrahydrodipicolinate => H2O + NADP + tetrahydrodipicolinate  (cytosol)
   Genes: KDHFCO_04920

6. LL-2,6-Diaminoheptanedioate 2-epimerase, EC 5.1.1.7
   LL-2,6-Diaminopimelate <=> meso-2,6-Diaminopimelate  (cytosol)

7. meso-2,6-diaminoheptanedioate carboxy-lyase (L-lysine-forming), EC 4.1.1.20
   H+ + meso-2,6-Diaminopimelate => CO2 + L-Lysine  (cytosol)
   Genes: KDHFCO_06175

8. LL-2,6-diaminoheptanedioate:2-oxoglutarate aminotransferase, EC 2.6.1.83
   2-Oxoglutarate + LL-2,6-Diaminopimelate => H2O + H+ + L-Glutamate + tetrahydrodipicolinate  (cytosol)
   Genes: KDHFCO_00365 or KDHFCO_10455

Subsystem: L-lysine biosynthesis VI